One subsystem of SRR9222072.asm1 (Gibbons-Lab/2021_microbiome_course_data), a genome-scale metabolic model of an organism or community that the file does not name: 9 reactions and 8 genes.
The model file names no subsystems; reactions are grouped by the subsystem or pathway that their identifiers have in BiGG, VMH, KEGG or MetaCyc, so a group may be only a fragment of its pathway.

- ATP + D-Galactose => ADP + D-Galactose 6-phosphate + H+ in the cytosol. A6PAG, encoded by k79_83_24.
- ATP + Beta D-Galactose => ADP + D-Galactose 6-phosphate + H+ in the cytosol. A6PAG2, encoded by k79_83_24.
- ATP + Beta-D-fructose => ADP + D-Fructose 6-phosphate + H+ in the cytosol. ABFPT2, no gene assigned.
- CTP + D-Fructose 6-phosphate => CDP + D-Fructose 1,6-bisphosphate + H+ in the cytosol. CD6P, encoded by k79_83_84.
- D-Fructose 6-phosphate + ITP => D-Fructose 1,6-bisphosphate + H+ + IDP in the cytosol. ID6P, encoded by k79_83_84.
- D-Fructose 6-phosphate + UTP => D-Fructose 1,6-bisphosphate + H+ + UDP in the cytosol. UTP:D-fructose-6-phosphate 1-phosphotransferase EC:2.7.1.11, encoded by k79_83_84. MetaNetX MNXR105312.
- D-Fructose 1-phosphate <=> Dihydroxyacetone phosphate + D-Glyceraldehyde in the cytosol. D Fructose 1 phosphate D glyceraldehyde 3 phosphate lyase (EC 4.1.2.13), encoded by k79_50_13 or k79_97_23. Rhea 30851, 30852; KEGG R02568; MetaNetX MNXR99460.
- GTP + H+ + D-Mannose 1-phosphate => GDP-D-mannose + Diphosphate in the cytosol. Mannose 1 phosphate guanylyltransferase (EC 2.7.7.13), encoded by k79_114_2 or k79_114_8 or k79_51_19. Rhea 15229, 15230; KEGG R00885; MetaNetX MNXR101375.
- NAD+ + D-Sorbitol => D-Fructose + H+ + NADH in the cytosol. D sorbitol dehydrogenase  D fructose producing (EC 1.1.1.14, 1.1.1.15), encoded by k79_109_88. Rhea 33031, 33032; KEGG R00875; MetaNetX MNXR104283.

Subsystem: Fructose and mannose metabolism